Purine metabolism in an organism or community that the file does not name
Subsystem of unknown_taxon_SEED_model (freiburgermsu/CommScores), a genome-scale metabolic model of an organism or community that the file does not name. It holds 89 reactions and 124 genes.
The model file names no subsystems; reactions are grouped by the subsystem or pathway that their identifiers have in BiGG, VMH, KEGG or MetaCyc, so a group may be only a fragment of its pathway.

- H2O + XTP -> PPi + 2 H+ + XMP in the cytosol. XTP pyrophosphohydrolase (EC 3.6.1.-, 3.6.1.19, 3.6.1.66), encoded by PAl_S11_assembly.RAST.CDS.3256.
- H2O + ATP + L-Glutamine + XMP -> PPi + AMP + L-Glutamate + 3 H+ + GMP in the cytosol. Xanthosine-5'-phosphate:L-glutamine amido-ligase (AMP-forming) (EC 6.3.5.2), encoded by PAl_S11_assembly.RAST.CDS.4095 or PAl_S11_assembly.RAST.CDS.4095.
- NADPH + 2 H+ + GMP -> NADP + NH3 + IMP in the cytosol. inosine 5 phosphate NADP plus oxidoreductase aminating (EC 1.6.6.8, 1.7.1.7), encoded by PAl_S11_assembly.RAST.CDS.4198 or PAl_S11_assembly.RAST.CDS.4198_mRNA.
- GTP + L-Aspartate + IMP -> Phosphate + GDP + 2 H+ + Adenylosuccinate in the cytosol. IMP:L-aspartate ligase (GDP-forming) (EC 6.3.4.4), encoded by PAl_S11_assembly.RAST.CDS.2900 or PAl_S11_assembly.RAST.CDS.2900_mRNA.
- Adenylosuccinate <-> AMP + Fumarate in the cytosol. N6 1 2 dicarboxyethylAMP AMP lyase fumarate forming (EC 4.3.2.2), encoded by PAl_S11_assembly.RAST.CDS.3532 or PAl_S11_assembly.RAST.CDS.3532.
- SAICAR <-> H+ + Fumarate + AICAR in the cytosol. 1 5 Phosphoribosyl 5 amino 4 N succinocarboxamide imidazole AMP lyase (EC 4.3.2.2), encoded by PAl_S11_assembly.RAST.CDS.3532.
- PPi + H+ + AICAR <-> PRPP + 5-Amino-4-imidazolecarboxyamide in the cytosol. 1 5 Phosphoribosyl 5 amino 4 imidazolecarboxamide pyrophosphate phosphoribosyltransferase (EC 2.4.2.7), encoded by PAl_S11_assembly.RAST.CDS.158 or PAl_S11_assembly.RAST.CDS.158_mRNA.
- PRPP + HYXN -> PPi + H+ + IMP in the cytosol. IMP diphosphate phospho D ribosyltransferase (EC 2.4.2.8), encoded by PAl_S11_assembly.RAST.CDS.4228 or PAl_S11_assembly.RAST.CDS.4228_mRNA.
- H2O + IMP -> Phosphate + Inosine in the cytosol. Inosine 5'-monophosphate phosphohydrolase (EC 3.1.3.5, 3.1.3.99), encoded by PAl_S11_assembly.RAST.CDS.167 or PAl_S11_assembly.RAST.CDS.3390 or (PAl_S11_assembly.RAST.CDS.3390 or PAl_S11_assembly.RAST.CDS.4108 or PAl_S11_assembly.RAST.CDS.4108_mRNA).
- Phosphate + Inosine <-> HYXN + Ribose 1-phosphate in the cytosol. inosine phosphate alpha D ribosyltransferase (EC 2.4.2.1, 2.4.2.15), encoded by PAl_S11_assembly.RAST.CDS.2624 or PAl_S11_assembly.RAST.CDS.2624_mRNA.
- H2O + NAD + HYXN <-> NADH + H+ + XAN in the cytosol. hypoxanthine NAD plus oxidoreductase (EC 1.17.1.4), encoded by PAl_S11_assembly.RAST.CDS.1041 and (PAl_S11_assembly.RAST.CDS.1042 or PAl_S11_assembly.RAST.CDS.1042_mRNA) and PAl_S11_assembly.RAST.CDS.1041.
- H2O + NAD + XAN -> NADH + H+ + Urate in the cytosol. xanthine:NAD+ oxidoreductase (EC 1.1.1.204, 1.17.1.4), encoded by PAl_S11_assembly.RAST.CDS.1041 and (PAl_S11_assembly.RAST.CDS.1042 or PAl_S11_assembly.RAST.CDS.1042_mRNA) and (PAl_S11_assembly.RAST.CDS.3022 or PAl_S11_assembly.RAST.CDS.3022_mRNA) and PAl_S11_assembly.RAST.CDS.1041.
- H2O + Xanthosine <-> D-Ribose + XAN in the cytosol. Xanthosine ribohydrolase (EC 3.2.2.1, 3.2.2.8), encoded by PAl_S11_assembly.RAST.CDS.2479 or PAl_S11_assembly.RAST.CDS.2479_mRNA or PAl_S11_assembly.RAST.CDS.3943 or PAl_S11_assembly.RAST.CDS.3943_mRNA.
- H2O + Inosine <-> D-Ribose + HYXN in the cytosol. Inosine ribohydrolase (EC 3.2.2.1, 3.2.2.2, 3.2.2.8), encoded by PAl_S11_assembly.RAST.CDS.2479 or PAl_S11_assembly.RAST.CDS.2479_mRNA or PAl_S11_assembly.RAST.CDS.3943 or PAl_S11_assembly.RAST.CDS.3943_mRNA.
- H2O + Guanosine <-> D-Ribose + Guanine in the cytosol. Guanosine ribohydrolase (EC 3.2.2.1, 3.2.2.8), encoded by PAl_S11_assembly.RAST.CDS.2479 or PAl_S11_assembly.RAST.CDS.2479_mRNA or PAl_S11_assembly.RAST.CDS.3943 or PAl_S11_assembly.RAST.CDS.3943_mRNA.
- Phosphate + Guanosine <-> Guanine + Ribose 1-phosphate in the cytosol. guanosine phosphate alpha D ribosyltransferase (EC 2.4.2.1, 2.4.2.15), encoded by PAl_S11_assembly.RAST.CDS.2624 or PAl_S11_assembly.RAST.CDS.2624_mRNA.
- PRPP + Guanine -> PPi + H+ + GMP in the cytosol. GMP diphosphate 5 phospho alpha D ribosyltransferase (EC 2.4.2.22, 2.4.2.7, 2.4.2.8), encoded by (PAl_S11_assembly.RAST.CDS.4228 or PAl_S11_assembly.RAST.CDS.4228_mRNA) or (PAl_S11_assembly.RAST.CDS.8 or PAl_S11_assembly.RAST.CDS.8_mRNA).
- H2O + GMP -> Phosphate + Guanosine in the cytosol. Guanosine 5'-monophosphate phosphohydrolase (EC 3.1.3.5), encoded by PAl_S11_assembly.RAST.CDS.167 or PAl_S11_assembly.RAST.CDS.3390 or (PAl_S11_assembly.RAST.CDS.3390 or PAl_S11_assembly.RAST.CDS.4108 or PAl_S11_assembly.RAST.CDS.4108_mRNA).
- ATP + Guanosine -> ADP + H+ + GMP in the cytosol. ATP guanosine 5 phosphotransferase (EC 2.7.1.73), encoded by PAl_S11_assembly.RAST.CDS.165 or PAl_S11_assembly.RAST.CDS.165_mRNA.
- ATP + H+ + GMP <-> ADP + GDP in the cytosol. ATP GMP phosphotransferase (EC 2.7.4.8), encoded by PAl_S11_assembly.RAST.CDS.4738 or PAl_S11_assembly.RAST.CDS.4738_mRNA.
- Phosphate + Deoxyguanosine <-> Guanine + deoxyribose-1-phosphate in the cytosol. Deoxyguanosine:orthophosphate ribosyltransferase (EC 2.4.2.1, 2.4.2.4), encoded by PAl_S11_assembly.RAST.CDS.2624 or PAl_S11_assembly.RAST.CDS.2624_mRNA.
- H2O + H+ + Guanine -> NH3 + XAN in the cytosol. Guanine aminohydrolase (EC 3.5.4.3), encoded by PAl_S11_assembly.RAST.CDS.1040 or PAl_S11_assembly.RAST.CDS.1040_mRNA.
- PRPP + XAN -> PPi + H+ + XMP in the cytosol. XMP:pyrophosphate phosphoribosyltransferase (EC 2.4.2.22, 2.4.2.8), encoded by PAl_S11_assembly.RAST.CDS.8 or PAl_S11_assembly.RAST.CDS.8_mRNA.
- H2O + XMP -> Phosphate + Xanthosine in the cytosol. Xanthosine 5'-phosphate phosphohydrolase (EC 3.1.3.5), encoded by PAl_S11_assembly.RAST.CDS.167 or PAl_S11_assembly.RAST.CDS.3390 or (PAl_S11_assembly.RAST.CDS.3390 or PAl_S11_assembly.RAST.CDS.4108 or PAl_S11_assembly.RAST.CDS.4108_mRNA).
- Phosphate + Xanthosine <-> XAN + Ribose 1-phosphate in the cytosol. Xanthosine:orthophosphate ribosyltransferase (EC 2.4.2.-, 2.4.2.1), encoded by PAl_S11_assembly.RAST.CDS.2624 or PAl_S11_assembly.RAST.CDS.2624_mRNA.
- Phosphate + Adenosine <-> Adenine + Ribose 1-phosphate in the cytosol. Adenosine phosphate alpha D ribosyltransferase (EC 2.4.2.1), encoded by PAl_S11_assembly.RAST.CDS.2624 or PAl_S11_assembly.RAST.CDS.2624_mRNA.
- H2O + AMP <-> ribose-5-phosphate + Adenine in the cytosol. AMP phosphoribohydrolase (EC 3.2.2.4), encoded by PAl_S11_assembly.RAST.CDS.1118 or PAl_S11_assembly.RAST.CDS.1118_mRNA.
- PRPP + Adenine -> PPi + AMP + H+ in the cytosol. AMP diphosphate phospho D ribosyltransferase (EC 2.4.2.7, 2.4.2.8), encoded by PAl_S11_assembly.RAST.CDS.158 or PAl_S11_assembly.RAST.CDS.158_mRNA.
- Phosphate + Deoxyadenosine <-> Adenine + deoxyribose-1-phosphate in the cytosol. Deoxyadenosine:orthophosphate ribosyltransferase (EC 2.4.2.1), encoded by PAl_S11_assembly.RAST.CDS.2624 or PAl_S11_assembly.RAST.CDS.2624_mRNA.
- Phosphate + Deoxyinosine <-> HYXN + deoxyribose-1-phosphate in the cytosol. Deoxyinosine:orthophosphate ribosyltransferase (EC 2.4.2.1, 2.4.2.4), encoded by PAl_S11_assembly.RAST.CDS.2624 or PAl_S11_assembly.RAST.CDS.2624_mRNA.
- H2O + NAD + IMP <-> NADH + H+ + XMP in the cytosol. IMP:NAD+ oxidoreductase (EC 1.1.1.205), encoded by PAl_S11_assembly.RAST.CDS.4094.
- ATP + Inosine -> ADP + H+ + IMP in the cytosol. ATP:inosine 5'-phosphotransferase (EC 2.7.1.73), encoded by PAl_S11_assembly.RAST.CDS.165 or PAl_S11_assembly.RAST.CDS.165_mRNA.
- H2O + IMP <-> FAICAR in the cytosol. IMP 1,2-hydrolase (decyclizing) (EC 2.1.2.3, 3.5.4.10), encoded by PAl_S11_assembly.RAST.CDS.4774.
- 10-Formyltetrahydrofolate + AICAR <-> Tetrahydrofolate + FAICAR in the cytosol. 10 Formyltetrahydrofolate 5 phosphoribosyl 5 amino 4 imidazolecarboxamide formyltransferase (EC 2.1.2.3), encoded by PAl_S11_assembly.RAST.CDS.4774.
- 10-Formyltetrahydrofolate + GAR <-> H+ + Tetrahydrofolate + N-Formyl-GAR in the cytosol. 10 Formyltetrahydrofolate 5 phosphoribosylglycinamide formyltransferase (EC 2.1.2.2), encoded by PAl_S11_assembly.RAST.CDS.4113 or PAl_S11_assembly.RAST.CDS.4113_mRNA.
- H2O + ATP + L-Glutamine + N-Formyl-GAR -> ADP + Phosphate + L-Glutamate + H+ + 5'-Phosphoribosylformylglycinamidine in the cytosol. 5 Phosphoribosylformylglycinamide L glutamine amido ligase ADP forming (EC 6.3.5.3), encoded by PAl_S11_assembly.RAST.CDS.3796 and PAl_S11_assembly.RAST.CDS.3796.
- ATP + 5'-Phosphoribosylformylglycinamidine -> ADP + Phosphate + H+ + AIR in the cytosol. 2 Formamido N1 5 phosphoribosylacetamidine cyclo ligase ADP forming (EC 6.3.3.1), encoded by PAl_S11_assembly.RAST.CDS.4114 or PAl_S11_assembly.RAST.CDS.4114_mRNA.
- ATP + H2CO3 + AIR -> ADP + Phosphate + H+ + 5-phosphoribosyl-5-carboxyaminoimidazole in the cytosol. 5 amino 1 5 phospho D ribosylimidazole carbon dioxide ligase ADP forming (EC 6.3.4.18), encoded by PAl_S11_assembly.RAST.CDS.182 or PAl_S11_assembly.RAST.CDS.182_mRNA.
- 5-phosphoribosyl-5-carboxyaminoimidazole <-> 5'-Phosphoribosyl-4-carboxy-5-aminoimidazole in the cytosol. 5-carboxyamino-1-(5-phospho-D-ribosyl)imidazole carboxymutase (EC 5.4.99.18), encoded by PAl_S11_assembly.RAST.CDS.183 or PAl_S11_assembly.RAST.CDS.183_mRNA.
- ATP + L-Aspartate + 5'-Phosphoribosyl-4-carboxy-5-aminoimidazole -> ADP + Phosphate + H+ + SAICAR in the cytosol. 1 5 Phosphoribosyl 5 amino 4 carboxyimidazole L aspartate ligase ADP forming (EC 6.3.2.6), encoded by PAl_S11_assembly.RAST.CDS.4137 or PAl_S11_assembly.RAST.CDS.4137_mRNA.
- H2O + L-Glutamine + PRPP -> PPi + L-Glutamate + H+ + 5-Phosphoribosylamine in the cytosol. 5 phosphoribosylamine diphosphate phospho alpha D ribosyltransferase glutamate amidating (EC 2.4.2.14), encoded by PAl_S11_assembly.RAST.CDS.1418 or PAl_S11_assembly.RAST.CDS.1418_mRNA.
- ATP + Glycine + 5-Phosphoribosylamine -> ADP + Phosphate + H+ + GAR in the cytosol. 5-Phospho-D-ribosylamine:glycine ligase (ADP-forming) (EC 6.3.4.13), encoded by PAl_S11_assembly.RAST.CDS.4773 or PAl_S11_assembly.RAST.CDS.4773_mRNA.
- ATP + AMP + H+ <-> 2 ADP in the cytosol. ATP:AMP phosphotransferase (EC 2.7.4.3), encoded by PAl_S11_assembly.RAST.CDS.163 or PAl_S11_assembly.RAST.CDS.163_mRNA.
- Allantoin <-> (R)-Allantoin in the cytosol. (S)(+)-Allantoin racemase (EC 5.1.99.3), encoded by PAl_S11_assembly.RAST.CDS.4584 or PAl_S11_assembly.RAST.CDS.4584_mRNA.
- (S)-(+)-allantoin <-> (R)-Allantoin in the cytosol. allantoin racemase (EC 5.1.99.3), encoded by PAl_S11_assembly.RAST.CDS.4584 or PAl_S11_assembly.RAST.CDS.4584_mRNA.
- GTP + trdrd -> H2O + dGTP + trdox in the cytosol. 2 Deoxyguanosine 5 triphosphate oxydized thioredoxin 2 oxidoreductase (EC 1.17.4.2), encoded by PAl_S11_assembly.RAST.CDS.2038 or PAl_S11_assembly.RAST.CDS.2038_mRNA.
- Pyruvate + dGTP <-> Phosphoenolpyruvate + H+ + dGDP in the cytosol. dGTP pyruvate 2 O phosphotransferase (EC 2.7.1.40), encoded by PAl_S11_assembly.RAST.CDS.1721 or PAl_S11_assembly.RAST.CDS.1721_mRNA or PAl_S11_assembly.RAST.CDS.776 or PAl_S11_assembly.RAST.CDS.776_mRNA.
- Pyruvate + dATP <-> Phosphoenolpyruvate + H+ + dADP in the cytosol. dATP pyruvate 2 O phosphotransferase (EC 2.7.1.40), encoded by PAl_S11_assembly.RAST.CDS.1721 or PAl_S11_assembly.RAST.CDS.1721_mRNA or PAl_S11_assembly.RAST.CDS.776 or PAl_S11_assembly.RAST.CDS.776_mRNA.
- ATP + H+ + dAMP <-> ADP + dADP in the cytosol. ATP dAMP phosphotransferase (EC 2.7.4.11, 2.7.4.3), encoded by PAl_S11_assembly.RAST.CDS.163 or PAl_S11_assembly.RAST.CDS.163_mRNA.
- ATP + dADP <-> ADP + dATP in the cytosol. ATP dADP phosphotransferase (EC 2.7.4.6), encoded by PAl_S11_assembly.RAST.CDS.3820 or PAl_S11_assembly.RAST.CDS.3820_mRNA.
- ATP + H+ + dGMP <-> ADP + dGDP in the cytosol. ATP:(d)GMP phosphotransferase (EC 2.7.4.12, 2.7.4.8), encoded by PAl_S11_assembly.RAST.CDS.4738 or PAl_S11_assembly.RAST.CDS.4738_mRNA.
- ATP + dGDP <-> ADP + dGTP in the cytosol. ATP dGDP phosphotransferase (EC 2.7.4.6), encoded by PAl_S11_assembly.RAST.CDS.3820 or PAl_S11_assembly.RAST.CDS.3820_mRNA.
- H2O + dGTP <-> Deoxyguanosine + Triphosphate in the cytosol. dGTP triphosphohydrolase (EC 3.1.5.1), encoded by PAl_S11_assembly.RAST.CDS.4252 or PAl_S11_assembly.RAST.CDS.4252_mRNA.
- H2O + dGTP -> PPi + 2 H+ + dGMP in the cytosol. 2 Deoxyguanosine 5 triphosphate diphosphohydrolase (EC 3.6.1.-, 3.6.1.19), encoded by PAl_S11_assembly.RAST.CDS.3359 or PAl_S11_assembly.RAST.CDS.3359_mRNA.
- H2O + dGMP -> Phosphate + Deoxyguanosine in the cytosol. 2'-Deoxyguanosine 5'-monophosphate phosphohydrolase (EC 3.1.3.5), encoded by PAl_S11_assembly.RAST.CDS.167 or PAl_S11_assembly.RAST.CDS.3390 or (PAl_S11_assembly.RAST.CDS.3390 or PAl_S11_assembly.RAST.CDS.4108 or PAl_S11_assembly.RAST.CDS.4108_mRNA).
- ATP + GDP <-> ADP + GTP in the cytosol. ATP GDP phosphotransferase (EC 2.7.4.6), encoded by PAl_S11_assembly.RAST.CDS.3820 or PAl_S11_assembly.RAST.CDS.3820_mRNA.
- H2O + AMP -> Phosphate + Adenosine in the cytosol. Adenosine 5'-monophosphate phosphohydrolase (EC 3.1.3.5), encoded by PAl_S11_assembly.RAST.CDS.167 or PAl_S11_assembly.RAST.CDS.3390 or (PAl_S11_assembly.RAST.CDS.4393 or PAl_S11_assembly.RAST.CDS.4393_mRNA) or PAl_S11_assembly.RAST.CDS.292.
- H2O + H+ + Adenosine -> NH3 + Inosine in the cytosol. Adenosine aminohydrolase (EC 3.5.4.4), encoded by PAl_S11_assembly.RAST.CDS.1881 or PAl_S11_assembly.RAST.CDS.1881_mRNA.
- Carbamoylphosphate + Oxamate -> Phosphate + Oxalurate in the cytosol. Carbamoyl-phosphate:oxamate carbamoyltransferase (EC 2.1.3.5), encoded by PAl_S11_assembly.RAST.CDS.4599 or PAl_S11_assembly.RAST.CDS.4599_mRNA.
- H2O + AppppA -> 2 ADP in the cytosol. P1 P4 bis5 adenosyl tetraphosphate nucleotidebisphosphohydrolase (EC 3.6.1.41), encoded by PAl_S11_assembly.RAST.CDS.2563 or PAl_S11_assembly.RAST.CDS.2563_mRNA.
- H2O + GDP -> Phosphate + 2 H+ + GMP in the cytosol. GDP phosphohydrolase (EC 3.6.1.42, 3.6.1.5, 3.6.1.6), encoded by PAl_S11_assembly.RAST.CDS.4466 or PAl_S11_assembly.RAST.CDS.4466_mRNA.
- H2O + ADPribose -> AMP + 2 H+ + ribose-5-phosphate in the cytosol. ADPribose ribophosphohydrolase (EC 3.6.1.-, 3.6.1.13, 3.6.1.21), encoded by PAl_S11_assembly.RAST.CDS.2701 or PAl_S11_assembly.RAST.CDS.2701_mRNA.
- ADP + trdrd -> H2O + dADP + trdox in the cytosol. 2 Deoxyadenosine 5 diphosphate oxidized thioredoxin 2 oxidoreductase (EC 1.17.4.1), encoded by (PAl_S11_assembly.RAST.CDS.1368 or PAl_S11_assembly.RAST.CDS.1368_mRNA) or (PAl_S11_assembly.RAST.CDS.1367 or PAl_S11_assembly.RAST.CDS.1367_mRNA) or (PAl_S11_assembly.RAST.CDS.3690 or PAl_S11_assembly.RAST.CDS.3690_mRNA) or (PAl_S11_assembly.RAST.CDS.3689 or PAl_S11_assembly.RAST.CDS.3689_mRNA) or (PAl_S11_assembly.RAST.CDS.3688 or PAl_S11_assembly.RAST.CDS.3688_mRNA).
- ATP + Sulfate <-> PPi + APS in the cytosol. ATP:sulfate adenylyltransferase (EC 2.7.7.4), encoded by (PAl_S11_assembly.RAST.CDS.3382 or PAl_S11_assembly.RAST.CDS.3382_mRNA) and (PAl_S11_assembly.RAST.CDS.3383 or PAl_S11_assembly.RAST.CDS.3383_mRNA).
- ATP + APS -> ADP + 3-phosphoadenylylsulfate + H+ in the cytosol. ATP:adenylylsulfate 3'-phosphotransferase (EC 2.7.1.25), encoded by (PAl_S11_assembly.RAST.CDS.3383 or PAl_S11_assembly.RAST.CDS.3383_mRNA) or (PAl_S11_assembly.RAST.CDS.3384 or PAl_S11_assembly.RAST.CDS.3384_mRNA).
- Pyruvate + GTP -> GDP + Phosphoenolpyruvate + H+ in the cytosol. GTP pyruvate 2 O phosphotransferase (EC 2.7.1.40), encoded by PAl_S11_assembly.RAST.CDS.1721 or PAl_S11_assembly.RAST.CDS.1721_mRNA or PAl_S11_assembly.RAST.CDS.776 or PAl_S11_assembly.RAST.CDS.776_mRNA.
- ATP + GTP -> AMP + 2 H+ + Guanosine 5'-triphosphate,3'-diphosphate in the cytosol. ATP GTP 3 diphosphotransferase (EC 2.7.6.5), encoded by PAl_S11_assembly.RAST.CDS.3358 or PAl_S11_assembly.RAST.CDS.4736 or (PAl_S11_assembly.RAST.CDS.4026 or PAl_S11_assembly.RAST.CDS.4026_mRNA).
- H2O + Guanosine 5'-triphosphate,3'-diphosphate -> Phosphate + H+ + Guanosine 3',5'-bis(diphosphate) in the cytosol. Guanosine 3'-diphosphate 5'-triphosphate 5'-phosphohydrolase (EC 3.6.1.11, 3.6.1.40), encoded by PAl_S11_assembly.RAST.CDS.4514 or PAl_S11_assembly.RAST.CDS.4514_mRNA.
- H2O + Guanosine 3',5'-bis(diphosphate) -> PPi + GDP in the cytosol. guanosine 3 5 bisdiphosphate 3 diphosphohydrolase (EC 3.1.7.2), encoded by PAl_S11_assembly.RAST.CDS.4736.
- ATP -> PPi + H+ + cAMP in the cytosol. ATP diphosphate lyase cyclizing 3 5 cyclic AMP forming (EC 4.6.1.1), encoded by PAl_S11_assembly.RAST.CDS.4667 or PAl_S11_assembly.RAST.CDS.4667_mRNA.
- H2O + cAMP <-> AMP + H+ in the cytosol. Adenosine 3',5'-phosphate 5'-nucleotidohydrolase (EC 3.1.4.17, 3.1.4.53), encoded by PAl_S11_assembly.RAST.CDS.2699 or PAl_S11_assembly.RAST.CDS.2699_mRNA or PAl_S11_assembly.RAST.CDS.4126 or PAl_S11_assembly.RAST.CDS.4126_mRNA.
- H2O + 2',3'-Cyclic AMP -> H+ + 3'-AMP in the cytosol. 2',3'-Cyclic AMP 3'-nucleotidohydrolase (EC 3.1.4.16), encoded by PAl_S11_assembly.RAST.CDS.2885.
- H2O + 2',3'-Cyclic GMP -> H+ + Gp in the cytosol. 2',3'-Cyclic GMP 3'-nucleotidohydrolase (EC 3.1.4.16), encoded by PAl_S11_assembly.RAST.CDS.2885.
- H2O + GTP -> Phosphate + GDP + H+ in the cytosol. GTP phosphohydrolase (vesicle-releasing) (EC 3.6.1.15, 3.6.1.5, 3.6.5.1), encoded by PAl_S11_assembly.RAST.CDS.4673 or PAl_S11_assembly.RAST.CDS.4673_mRNA.
- H2O + dAMP -> Phosphate + Deoxyadenosine in the cytosol. 2'-Deoxyadenosine 5'-monophosphate phosphohydrolase (EC 3.1.3.5), encoded by PAl_S11_assembly.RAST.CDS.167 or PAl_S11_assembly.RAST.CDS.3390 or (PAl_S11_assembly.RAST.CDS.3390 or PAl_S11_assembly.RAST.CDS.4108 or PAl_S11_assembly.RAST.CDS.4108_mRNA).
- H2O + H+ + Deoxyadenosine -> NH3 + Deoxyinosine in the cytosol. Deoxyadenosine aminohydrolase (EC 3.5.4.4), encoded by PAl_S11_assembly.RAST.CDS.1881 or PAl_S11_assembly.RAST.CDS.1881_mRNA.
- H2O + GTP -> PPi + 2 H+ + GMP in the cytosol. GTP diphosphohydrolase diphosphate forming (EC 3.6.1.19, 3.6.1.8), encoded by PAl_S11_assembly.RAST.CDS.3359 or PAl_S11_assembly.RAST.CDS.3359_mRNA.
- GDP + trdrd -> H2O + dGDP + trdox in the cytosol. 2 Deoxyguanosine 5 diphosphate oxidized thioredoxin 2 oxidoreductase (EC 1.17.4.1), encoded by PAl_S11_assembly.RAST.CDS.4512 or ((PAl_S11_assembly.RAST.CDS.1367 or PAl_S11_assembly.RAST.CDS.1367_mRNA) and (PAl_S11_assembly.RAST.CDS.1368 or PAl_S11_assembly.RAST.CDS.1368_mRNA)) or ((PAl_S11_assembly.RAST.CDS.3689 or PAl_S11_assembly.RAST.CDS.3689_mRNA) and (PAl_S11_assembly.RAST.CDS.3688 or PAl_S11_assembly.RAST.CDS.3688_mRNA)) or (PAl_S11_assembly.RAST.CDS.3690 or PAl_S11_assembly.RAST.CDS.3690_mRNA).
- H2O + ATP -> PPi + AMP + 2 H+ in the cytosol. ATP diphosphohydrolase diphosphate forming (EC 3.6.1.8), encoded by (PAl_S11_assembly.RAST.CDS.3359 or PAl_S11_assembly.RAST.CDS.3359_mRNA) or (PAl_S11_assembly.RAST.CDS.516 or PAl_S11_assembly.RAST.CDS.516_mRNA).
- H2O + 5-Hydroxyisourate -> H+ + 5-Hydroxy-2-oxo-4-ureido-2,5-dihydro-1H-imidazole-5-carboxylate in the cytosol. 5-Hydroxyisourate amidohydrolase (EC 3.5.2.17), encoded by PAl_S11_assembly.RAST.CDS.1779 or PAl_S11_assembly.RAST.CDS.1779_mRNA or PAl_S11_assembly.RAST.CDS.4610 or PAl_S11_assembly.RAST.CDS.4610_mRNA.
- H+ + 5-Hydroxy-2-oxo-4-ureido-2,5-dihydro-1H-imidazole-5-carboxylate -> CO2 + (S)-(+)-allantoin in the cytosol. 5-hydroxy-2-oxo-4-ureido-2,5-dihydro-1H-imidazole-5-carboxylate carboxy-lyase [(S)-allantoin-forming] (EC 4.1.1.97), encoded by PAl_S11_assembly.RAST.CDS.4609 or PAl_S11_assembly.RAST.CDS.4609_mRNA.
- 5-Hydroxy-2-oxo-4-ureido-2,5-dihydro-1H-imidazole-5-carboxylate -> CO2 + (R)-Allantoin in the cytosol. rxn04457, encoded by unknown gene.
- ATP + dIDP <-> ADP + dITP in the cytosol. ATP dIDP phosphotransferase (EC 2.7.4.6), encoded by PAl_S11_assembly.RAST.CDS.3820 or PAl_S11_assembly.RAST.CDS.3820_mRNA.
- H2O + dITP -> PPi + 2 H+ + dIMP in the cytosol. 2'-Deoxyinosine-5'-triphosphate pyrophosphohydrolase (EC 3.6.1.-, 3.6.1.19), encoded by PAl_S11_assembly.RAST.CDS.3256.
- ATP + trdrd -> H2O + dATP + trdox in the cytosol. 2 Deoxyadenosine 5 triphosphate oxydized thioredoxin 2 oxidoreductase (EC 1.17.4.2), encoded by PAl_S11_assembly.RAST.CDS.2038 or PAl_S11_assembly.RAST.CDS.2038_mRNA.
- ATP + H2O -> ADP + Phosphate + H+ in the cytosol. ATP_hydrolysis (EC 3.6.1.15, 3.6.1.3, 3.6.1.5), encoded by unknown gene.
- H2O + ITP -> PPi + 2 H+ + IMP in the cytosol. Inosine 5'-triphosphate pyrophosphohydrolase (EC 3.6.1.-, 3.6.1.19, 3.6.1.8), encoded by PAl_S11_assembly.RAST.CDS.3256.
- ATP + IDP <-> ADP + ITP in the cytosol. ATP IDP phosphotransferase (EC 2.7.4.6), encoded by PAl_S11_assembly.RAST.CDS.3820 or PAl_S11_assembly.RAST.CDS.3820_mRNA.
- H2O + ITP -> Phosphate + H+ + IDP in the cytosol. ITP phosphohydrolase (EC 3.6.1.-, 3.6.1.15, 3.6.1.5), encoded by (PAl_S11_assembly.RAST.CDS.2525 or PAl_S11_assembly.RAST.CDS.2525_mRNA) or PAl_S11_assembly.RAST.CDS.2525.